One subsystem of Corynebacterium glutamicum ATCC 13032_GCF_000011325.1.seed (wupeng1998/PEAR), a genome-scale metabolic model of Corynebacterium glutamicum ATCC 13032: 7 reactions and 8 genes.
The model file names no subsystems; reactions are grouped by the subsystem or pathway that their identifiers have in BiGG, VMH, KEGG or MetaCyc, so a group may be only a fragment of its pathway.

1. Propanoyl-CoA:carbon-dioxide ligase (ADP-forming), EC 6.4.1.3
   ATP + Propionyl-CoA + H2CO3 -> ADP + Phosphate + H+ + D-methylmalonyl-CoA  (cytosol)
   Genes: CGL_RS03535 or CGL_RS03530 or CGL_RS14300

2. Methylmalonyl-CoA epimerase, EC 5.1.99.1
   L-methylmalonyl-CoA <-> D-methylmalonyl-CoA  (cytosol)
   Genes: mce

3. L-Isoleucine:2-oxoglutarate aminotransferase, EC 2.6.1.42
   2-Oxoglutarate + L-Isoleucine <-> L-Glutamate + 3MOP  (cytosol)
   Genes: CGL_RS10935

4. L-Valine:2-oxoglutarate aminotransferase, EC 2.6.1.42, 2.6.1.6
   2-Oxoglutarate + L-Valine <-> L-Glutamate + 3-Methyl-2-oxobutanoate  (cytosol)
   Genes: CGL_RS10935

5. L-Leucine:2-oxoglutarate aminotransferase, EC 2.6.1.42, 2.6.1.6, 2.6.1.67
   2-Oxoglutarate + L-Leucine <-> L-Glutamate + 4MOP  (cytosol)
   Genes: CGL_RS10935

6. (R)-Methylmalonyl-CoA CoA-carbonylmutase, EC 5.4.99.2
   L-methylmalonyl-CoA <-> Succinyl-CoA  (cytosol)
   Genes: scpA or CGL_RS07670

7. acetyl-CoA:propanoyl-CoA 2-C-acetyltransferase, EC 2.3.1.16, 2.3.1.9
   Acetyl-CoA + Propionyl-CoA <-> CoA + 2-Methylacetoacetyl-CoA  (cytosol)
   Genes: CGL_RS11860

Subsystem: Valine, leucine and isoleucine degradation